AGORA2 Escherichia coli 88 0221: Cholesterol metabolism
Organism: Escherichia coli 88 0221
5 reactions and 6 genes.

reaction | equation | compartment | EC | gene rule | PMID
DMATT: Dimethylallyltranstransferase | Dimethylallyl diphosphate + Isopentenyl diphosphate -> Geranyl diphosphate + Diphosphate | cytosol | 2.5.1.1 | (WP_000347215.1 or BD07_RS20350) and (BD07_RS05230 or WP_001047341.1) and unknown genes | -
GRTT: Geranyltranstransferase | Geranyl diphosphate + Isopentenyl diphosphate -> Farnesyl diphosphate + Diphosphate | cytosol | 2.5.1.10 | ((WP_000347215.1 or BD07_RS20350) and (WP_001047341.1 or BD07_RS05230) and unknown genes or (BD07_RS20350 or WP_000347215.1) | -
FRTT: Farnesyltranstransferase | Farnesyl diphosphate + Isopentenyl diphosphate -> 2-trans,6-trans,10-trans-geranylgeranyl diphosphate(3-) + Diphosphate | cytosol | 2.5.1.29 | BD07_RS05230 or WP_001047341.1 | -
FT: Farnesyltranstransferase (Trans, Trans, Cis-Geranylgeranyl Diphosphate-Generating) | Farnesyl diphosphate + Isopentenyl diphosphate -> Diphosphate + trans,trans,cis-Geranylgeranyl diphosphate | cytosol | 2.5.1.- | BD07_RS21755 | -
SQLE: Squalene epoxidase (nad[c]) | proton + Nicotinamide adenine dinucleotide - reduced + O2 + squalene -> (S)-2,3-epoxysqualene + Water + Nicotinamide adenine dinucleotide | cytosol | - | WP_000649829.1 | -